Lipopolysaccharide Biosynthesis / Recycling in Herbaspirillum seropedicae
Subsystem of KBase model GCF_001040945.1, a genome-scale metabolic model of Herbaspirillum seropedicae. It holds 10 reactions.
The model file names no subsystems; reactions are grouped by the subsystem or pathway that their identifiers have in BiGG, VMH, KEGG or MetaCyc, so a group may be only a fragment of its pathway.

reaction | equation | compartment | EC | gene rule | PMID
rxn08708_c0: LPS heptose kinase I (LPS core synthesis) | ATP + heptosyl-heptosyl-kdo2-lipidA → ADP + 4 H+ + phospho-heptosyl-heptosyl-kdo2-lipidA | cytosol | - | - | -
rxn08712_c0: heptosyltransferase III (LPS core synthesis) | ADP-L-glycero-D-manno-heptose + phospho-heptosyl-heptosyl-kdo2-lipidA → ADP + heptosyl-phospho-heptosyl-heptosyl-kdo2-lipidA | cytosol | - | - | -
rxn08709_c0: LPS heptose kinase II (LPS core synthesis) | ATP + heptosyl-phospho-heptosyl-heptosyl-kdo2-lipidA → ADP + H+ + phospho-heptosyl-phospho-heptosyl-heptosyl-kdo2-lipidA | cytosol | - | - | -
rxn08954_c0: 3-deoxy-D-manno-octulosonic acid transferase III (LPS core biosynthesis) | CMP-KDO + phospho-heptosyl-phospho-heptosyl-heptosyl-kdo2-lipidA → CMP + H+ + kdo-phospho-heptosyl-phospho-heptosyl-heptosyl-kdo2-lipidA | cytosol | - | - | -
rxn09225_c0: rhamnosyltransferase I (LPS core biosynthesis) | 4 H+ + dTDP-rhamnose + kdo-phospho-heptosyl-phospho-heptosyl-heptosyl-kdo2-lipidA → dTDP + inner core oligosaccharide lipid A | cytosol | - | - | -
rxn08618_c0: glucosyltransferase I (LPS core synthesis) | UDP-glucose + inner core oligosaccharide lipid A → UDP + 4 H+ + glucosyl-inner core oligosaccharide lipid A | cytosol | - | - | -
rxn08583_c0: galactosyltransferase I (LPS core synthesis) | UDP-glucose + glucosyl-inner core oligosaccharide lipid A → UDP + galactosyl-glucosyl-inner core oligosaccharide lipid A | cytosol | - | - | -
rxn08619_c0: glucosyltransferase II (LPS core synthesis) | UDP-glucose + galactosyl-glucosyl-inner core oligosaccharide lipid A → UDP + glucosyl-galactosyl-glucosyl-inner core oligosaccharide lipid A | cytosol | - | - | -
rxn08620_c0: glucosyltransferase III (LPS core synthesis) | UDP-glucose + glucosyl-galactosyl-glucosyl-inner core oligosaccharide lipid A → UDP + glucosyl-glucosyl-galactosyl-glucosyl-inner core oligosaccharide lipid A | cytosol | - | - | -
rxn08713_c0: heptosyltransferase IV (LPS core synthesis) | ADP-L-glycero-D-manno-heptose + glucosyl-glucosyl-galactosyl-glucosyl-inner core oligosaccharide lipid A → ADP + core oligosaccharide lipid A | cytosol | - | - | -